One subsystem of AGORA2 Erysipelotrichaceae nov ERR2230108, a genome-scale metabolic model of Erysipelotrichaceae nov ERR2230108, version 2.01: 5 reactions and 12 genes.

1. D-Fructose 1-Phosphate D-Glyceraldehyde-3-Phosphate-Lyase, EC 4.1.2.13
   D-Fructose 1-phosphate <=> Dihydroxyacetone phosphate + D-Glyceraldehyde  (cytosol)
   Genes: ERR2230108.contigs.RAST.CDS.2072
   Rhea 30854; KEGG R02568; MetaNetX MNXR99460

2. Hexokinase (D-Fructose:ATP), EC 2.7.1.1, 2.7.1.4
   ATP + D-Fructose => ADP + D-Fructose 6-phosphate + H+  (cytosol)
   Genes: ERR2230108.contigs.RAST.CDS.1261
   KEGG R00867; MetaNetX MNXR100614

3. Mannose-6-Phosphate Isomerase, EC 5.3.1.8
   D-Mannose 6-phosphate <=> D-Fructose 6-phosphate  (cytosol)
   Genes: (ERR2230108.contigs.RAST.CDS.2097 or ERR2230108.contigs.RAST.CDS.357 or ERR2230108.contigs.RAST.CDS.634 or ERR2230108.contigs.RAST.CDS.598 or ERR2230108.contigs.RAST.CDS.2549) or (ERR2230108.contigs.RAST.CDS.546 or ERR2230108.contigs.RAST.CDS.547 or ERR2230108.contigs.RAST.CDS.548)
   KEGG R01819; MetaNetX MNXR101382

4. Alpha-galactosidase (EC 3.2.1.22)
   H2O + mannotriose (beta-1,4) <=> D-Galactose + Melibiose  (cytosol)
   Genes: ERR2230108.contigs.RAST.CDS.1831
   MetaNetX MNXR79744

5. Phosphomannomutase, EC 5.4.2.8
   D-Mannose 1-phosphate <=> D-Mannose 6-phosphate  (cytosol)
   Genes: ERR2230108.contigs.RAST.CDS.744
   Rhea 11143; KEGG R01818; MetaNetX MNXR101729

Subsystem: Fructose and mannose metabolism